Histidine metabolism in Ligilactobacillus agilis
Subsystem of Lactobacillus agilis strain UMNLA5 (Tjmoutinho/Lactobacillus), a genome-scale metabolic model of Ligilactobacillus agilis. It holds 13 reactions and 12 genes.
The model file names no subsystems; reactions are grouped by the subsystem or pathway that their identifiers have in BiGG, VMH, KEGG or MetaCyc, so a group may be only a fragment of its pathway.

reaction | equation | compartment | EC | gene rule | PMID
5-Amino-2-oxopentanoate:2-oxoglutarate aminotransferase | 2-Oxoglutarate + L-histidinol-phosphate <=> L-Glutamate + imidazole acetol-phosphate | cytosol | 2.6.1.9 | 1601_._16_._peg_._1872 | -
N-Formimino-L-glutamate formiminohydrolase | L-Glutamate + Formamide => H2O + N-Formimino-L-glutamate | cytosol | 3.5.3.8 | 1601_._16_._peg_._847 | -
5-Formiminotetrahydrofolate:L-glutamate N-formiminotransferase | L-Glutamate + 5-Formiminotetrahydrofolate <=> Tetrahydrofolate + N-Formimino-L-glutamate | cytosol | 2.1.2.5 | 1601_._16_._peg_._1286 | -
1-(5-phospho-D-ribosyl)-ATP:diphosphate phospho-alpha-D-ribosyl-transferase | ATP + PRPP => PPi + H+ + Phosphoribosyl-ATP | cytosol | 2.4.2.17 | 1601_._16_._peg_._1881 | -
Phosphoribosyl-ATP pyrophosphohydrolase | H2O + Phosphoribosyl-ATP => PPi + 2 H+ + Phosphoribosyl-AMP | cytosol | 3.6.1.31 | 1601_._16_._peg_._1873 and 1601_._16_._peg_._1874 | -
1-(5-phospho-D-ribosyl)-AMP 1,6-hydrolase | H2O + Phosphoribosyl-AMP <=> phosphoribosylformiminoaicar-phosphate | cytosol | 3.5.4.19 | 1601_._16_._peg_._1873 and 1601_._16_._peg_._1874 | -
N-(5'-Phospho-D-ribosylformimino)-5-amino-1- (5''-phospho-D-ribosyl)-4-imidazolecarboxamide ketol-isomerase | H+ + phosphoribosylformiminoaicar-phosphate <=> phosphoribulosylformimino-AICAR-phosphate | cytosol | 5.3.1.16 | 1601_._16_._peg_._1876 | -
Imidazole-glycerol-3-phosphate synthase | L-Glutamine + phosphoribulosylformimino-AICAR-phosphate => L-Glutamate + 2 H+ + D-erythro-imidazol-glycerol-phosphate + AICAR | cytosol | 2.4.2.-, 4.1.3.-, 4.3.2.10 | 1601_._16_._peg_._1875 | -
D-erythro-1-(Imidazol-4-yl)glycerol 3-phosphate hydro-lyase | D-erythro-imidazol-glycerol-phosphate => H2O + imidazole acetol-phosphate | cytosol | 4.2.1.19 | 1601_._16_._peg_._1878 | -
L-Histidinol-phosphate phosphohydrolase | H2O + L-histidinol-phosphate => Phosphate + L-Histidinol | cytosol | 3.1.3.15 | 1601_._16_._peg_._1882 | -
L-Histidinol:NAD+ oxidoreductase | NAD + L-Histidinol <=> NADH + H+ + L-Histidinal | cytosol | 1.1.1.23 | 1601_._16_._peg_._1879 or 1601_._16_._peg_._1879 | -
L-Histidinal:NAD+ oxidoreductase | H2O + NAD + L-Histidinal => NADH + 2 H+ + L-Histidine | cytosol | 1.1.1.23 | 1601_._16_._peg_._1879 or 1601_._16_._peg_._1879 | -
N-Formyl-L-aspartate amidohydrolase | H2O + N-Formyl-L-aspartate <=> L-Aspartate + Formate | cytosol | 3.5.1.15, 3.5.1.8 | 1601_._16_._peg_._2004 | -